Metabolic pathways - Sphingobium sp. MI1205 (part 5 of 8)
KEGG pathway spmi01100
Organism: Sphingobium sp. MI1205 (Prokaryotes > Bacteria > Alphaproteobacteria > Sphingobium)
The steps and any description are KEGG's general ones. This genome's genes are matched to them by orthology.

Thiamine biosynthesis, prokaryotes, AIR (+ DXP/tyrosine) => TMP/TPP (module M00127, partly present):
8. 4-Amino-5-hydroxymethyl-2-methylpyrimidine diphosphate + 2-(2-Carboxy-4-methylthiazol-5-yl)ethyl phosphate <=> Thiamin monophosphate. 4-Amino-5-hydroxymethyl-2-methylpyrimidine diphosphate + 2-(2-Carboxy-4-methylthiazol-5-yl)ethyl phosphate <=> Thiamin monophosphate + Diphosphate + CO2 (R10712, EC 2.5.1.3). Catalysed by thiamine-phosphate pyrophosphorylase: K663_00100, K663_10955.
9. Thiamin monophosphate <=> Thiamin diphosphate. ATP + Thiamin monophosphate <=> ADP + Thiamin diphosphate (R00617, EC 2.7.4.16). Catalysed by thiamine-monophosphate kinase: K663_00825.

Tyrosine degradation, tyrosine => homogentisate (module M00044, partly present):
1. L-Tyrosine <=> 3-(4-Hydroxyphenyl)pyruvate. L-Tyrosine + 2-Oxoglutarate <=> 3-(4-Hydroxyphenyl)pyruvate + L-Glutamate (R00734, EC 2.6.1.1, 2.6.1.9). Catalysed by aspartate aminotransferase: K663_14375; histidinol-phosphate aminotransferase: K663_00490, K663_04170.
2. 3-(4-Hydroxyphenyl)pyruvate <=> Homogentisate. 3-(4-Hydroxyphenyl)pyruvate + Oxygen <=> Homogentisate + CO2 (R02521, EC 1.13.11.27). Catalysed by 4-hydroxyphenylpyruvate dioxygenase: K663_18541.
3. Homogentisate <=> 4-Maleylacetoacetate. Homogentisate + Oxygen <=> 4-Maleylacetoacetate (R02519, EC 1.13.11.5). Catalysed by homogentisate 1,2-dioxygenase: K663_03150.
4. 4-Maleylacetoacetate <=> 4-Fumarylacetoacetate (R03181, EC 5.2.1.2). Catalysed by maleylacetoacetate isomerase: K663_03145.
5. 4-Fumarylacetoacetate <=> Acetoacetate + Fumarate. Acetoacetate + Fumarate <=> 4-Fumarylacetoacetate + H2O (R01364, EC 3.7.1.2). Catalysed by fumarylacetoacetase: K663_03155.

Pyridoxal phosphate biosynthesis, erythrose-4P => pyridoxal-P (module M00124, partly present):
1. D-Erythrose 4-phosphate <=> 4-Phospho-D-erythronate. Reaction R01825. No gene is listed for this step.
2. 4-Phospho-D-erythronate <=> 2-Oxo-3-hydroxy-4-phosphobutanoate. Reaction R04210. No gene is listed for this step.
3. 2-Oxo-3-hydroxy-4-phosphobutanoate <=> O-Phospho-4-hydroxy-L-threonine. O-Phospho-4-hydroxy-L-threonine + 2-Oxoglutarate <=> 2-Oxo-3-hydroxy-4-phosphobutanoate + L-Glutamate (R05085, EC 2.6.1.52). Catalysed by phosphoserine aminotransferase: K663_01275.
4. O-Phospho-4-hydroxy-L-threonine <=> 2-Amino-3-oxo-4-phosphonooxybutyrate. O-Phospho-4-hydroxy-L-threonine + NAD+ <=> 2-Amino-3-oxo-4-phosphonooxybutyrate + NADH + H+ (R05681, EC 1.1.1.262). Catalysed by 4-hydroxythreonine-4-phosphate dehydrogenase: pdxA (K663_04225).
5. 2-Amino-3-oxo-4-phosphonooxybutyrate <=> 3-Amino-2-oxopropyl phosphate. 2-Amino-3-oxo-4-phosphonooxybutyrate <=> 3-Amino-2-oxopropyl phosphate + CO2 (R07406, EC 1.1.1.262). Catalysed by 4-hydroxythreonine-4-phosphate dehydrogenase: pdxA.
6. 3-Amino-2-oxopropyl phosphate <=> Pyridoxine phosphate. 3-Amino-2-oxopropyl phosphate + 1-Deoxy-D-xylulose 5-phosphate <=> Pyridoxine phosphate + Orthophosphate + 2 H2O (R05838, EC 2.6.99.2). Catalysed by pyridoxine 5-phosphate synthase: K663_01745.
7. Pyridoxine phosphate <=> Pyridoxal phosphate. Pyridoxine phosphate + Oxygen <=> Hydrogen peroxide + Pyridoxal phosphate (R00278, EC 1.4.3.5). Catalysed by pyridoxamine 5'-phosphate oxidase: K663_01320.

CDP-Tyv biosynthesis, Glc-1P => CDP-Par => CDP-Tyv (module M01029, partly present):
1. D-Glucose 1-phosphate <=> CDP-glucose. CTP + D-Glucose 1-phosphate <=> Diphosphate + CDP-glucose (R00956, EC 2.7.7.33). Catalysed by glucose-1-phosphate cytidylyltransferase: K663_12445.
2. CDP-glucose <=> CDP-4-dehydro-6-deoxy-D-glucose. CDP-glucose <=> CDP-4-dehydro-6-deoxy-D-glucose + H2O (R02426, EC 4.2.1.45). Catalysed by CDP-glucose 4,6-dehydratase: K663_12450.
3. CDP-4-dehydro-6-deoxy-D-glucose <=> CDP-4-dehydro-3,6-dideoxy-D-glucose. CDP-4-dehydro-3,6-dideoxy-D-glucose + NAD+ + H2O <=> CDP-4-dehydro-6-deoxy-D-glucose + NADH + H+ (R03391, EC 1.17.1.1). Catalysed by CDP-4-dehydro-6-deoxyglucose reductase, E1: K663_12455, K663_12810. Alternatively: CDP-4-dehydro-3,6-dideoxy-D-glucose + NADP+ + H2O <=> CDP-4-dehydro-6-deoxy-D-glucose + NADPH + H+ (R03392, EC 1.17.1.1). Catalysed by CDP-4-dehydro-6-deoxyglucose reductase, E1: K663_12455, K663_12810.
4. CDP-4-dehydro-3,6-dideoxy-D-glucose <=> CDP-3,6-dideoxy-D-glucose. Reaction R04265. No gene is listed for this step.
5. CDP-3,6-dideoxy-D-glucose <=> CDP-3,6-dideoxy-D-mannose (R04266, EC 5.1.3.10). Catalysed by CDP-paratose 2-epimerase: K663_04900.

Methylcitrate cycle (module M00982, partly present):
1. Oxaloacetate + Propanoyl-CoA <=> 2-Methylcitrate. Reaction R00931. No gene is listed for this step.
2. 2-Methylcitrate <=> 2-Methyl-trans-aconitate. Reaction R11263. No gene is listed for this step.
3. 2-Methyl-trans-aconitate <=> (Z)-But-2-ene-1,2,3-tricarboxylate. Reaction R11264. No gene is listed for this step.
4. (Z)-But-2-ene-1,2,3-tricarboxylate <=> (2S,3R)-3-Hydroxybutane-1,2,3-tricarboxylate. (2S,3R)-3-Hydroxybutane-1,2,3-tricarboxylate <=> (Z)-But-2-ene-1,2,3-tricarboxylate + H2O (R04425, EC 4.2.1.99). Catalysed by aconitate hydratase A / 2-methylisocitrate dehydratase: K663_06000.
5. (2S,3R)-3-Hydroxybutane-1,2,3-tricarboxylate <=> Succinate. (2S,3R)-3-Hydroxybutane-1,2,3-tricarboxylate <=> Pyruvate + Succinate (R00409, EC 4.1.3.30). Catalysed by isocitrate/methylisocitrate lyase: K663_18686.
6. Succinate <=> Fumarate. Reaction R02164 (sdhA, sdhB, K663_13275, K663_13270), as in step 8 of module M00009.
7. Fumarate <=> (S)-Malate. Reaction R01082 (K663_02625, fumC), as in step 9 of module M00009.
8. (S)-Malate <=> Oxaloacetate. Reaction R00342 (K663_05330), as in step 10 of module M00009.

Phenylalanine biosynthesis, chorismate => phenylpyruvate => phenylalanine (module M00024, partly present):
1. Chorismate <=> Prephenate (R01715, EC 5.4.99.5). Catalysed by chorismate mutase: K663_11955.
2. Prephenate <=> Phenylpyruvate. Prephenate <=> Phenylpyruvate + H2O + CO2 (R01373, EC 4.2.1.51). Catalysed by prephenate dehydratase: K663_13660.
3. Phenylpyruvate <=> L-Phenylalanine. L-Phenylalanine + 2-Oxoglutarate <=> Phenylpyruvate + L-Glutamate (R00694, EC 2.6.1.1, 2.6.1.9). Catalysed by aspartate aminotransferase: K663_14375; histidinol-phosphate aminotransferase: K663_00490, K663_04170.

Methionine degradation (module M00035, partly present):
1. L-Methionine <=> S-Adenosyl-L-methionine. Orthophosphate + Diphosphate + S-Adenosyl-L-methionine <=> ATP + L-Methionine + H2O (R00177, EC 2.5.1.6). Catalysed by S-adenosylmethionine synthetase: K663_11405.
2. S-Adenosyl-L-methionine <=> S-Adenosyl-L-homocysteine. S-Adenosyl-L-methionine + DNA cytosine <=> S-Adenosyl-L-homocysteine + 5-Methylcytosine in DNA (R04858, EC 2.1.1.37). Catalysed by DNA (cytosine-5)-methyltransferase 1: K663_11715.
3. S-Adenosyl-L-homocysteine <=> L-Homocysteine. S-Adenosyl-L-homocysteine + H2O <=> Adenosine + L-Homocysteine (R00192, EC 3.13.2.1). Catalysed by adenosylhomocysteinase: K663_07660.
4. L-Serine + L-Homocysteine <=> L-Cystathionine. Reaction R01290. No gene is listed for this step.

CMP-KDO biosynthesis, ribulose-5P => CMP-KDO (module M00063, partly present):
1. D-Ribulose 5-phosphate <=> D-Arabinose 5-phosphate. D-Arabinose 5-phosphate <=> D-Ribulose 5-phosphate (R01530, EC 5.3.1.13). Catalysed by arabinose-5-phosphate isomerase: K663_03715, K663_12730, K663_12740.
2. D-Arabinose 5-phosphate <=> 3-Deoxy-D-manno-octulosonate 8-phosphate. 3-Deoxy-D-manno-octulosonate 8-phosphate + Orthophosphate <=> Phosphoenolpyruvate + D-Arabinose 5-phosphate + H2O (R03254, EC 2.5.1.55). Catalysed by 2-dehydro-3-deoxyphosphooctonate aldolase (KDO 8-P synthase): K663_12750, K663_15485.
3. 3-Deoxy-D-manno-octulosonate 8-phosphate <=> 3-Deoxy-D-manno-octulosonate. Reaction R03350. No gene is listed for this step.
4. 3-Deoxy-D-manno-octulosonate <=> CMP-3-deoxy-D-manno-octulosonate. CTP + 3-Deoxy-D-manno-octulosonate <=> Diphosphate + CMP-3-deoxy-D-manno-octulosonate (R03351, EC 2.7.7.38). Catalysed by 3-deoxy-manno-octulosonate cytidylyltransferase (CMP-KDO synthetase): K663_03720, K663_12735.

C1-unit interconversion, prokaryotes (module M00140, partly present):
1. Tetrahydrofolate <=> 5,10-Methylenetetrahydrofolate. 5,10-Methylenetetrahydrofolate + Glycine + H2O <=> Tetrahydrofolate + L-Serine (R00945, EC 2.1.2.1). Catalysed by glycine hydroxymethyltransferase: glyA (K663_07170).
2. 5,10-Methylenetetrahydrofolate <=> 5,10-Methenyltetrahydrofolate. 5,10-Methylenetetrahydrofolate + NADP+ <=> 5,10-Methenyltetrahydrofolate + NADPH (R01220, EC 1.5.1.5). Catalysed by methylenetetrahydrofolate dehydrogenase (NADP+) / methenyltetrahydrofolate cyclohydrolase: K663_13700.
3. 5,10-Methenyltetrahydrofolate <=> 10-Formyltetrahydrofolate. 5,10-Methenyltetrahydrofolate + H2O <=> 10-Formyltetrahydrofolate + H+ (R01655, EC 3.5.4.9). Catalysed by methylenetetrahydrofolate dehydrogenase (NADP+) / methenyltetrahydrofolate cyclohydrolase: K663_13700.
4. 10-Formyltetrahydrofolate <=> Tetrahydrofolate. Reaction R00943. No gene is listed for this step.

Pantothenate biosynthesis, valine/L-aspartate => pantothenate (module M00119, partly present):
1. L-Valine <=> 3-Methyl-2-oxobutanoic acid. Reaction R01214 (K663_15530), as in step 5 of module M00019.
2. 3-Methyl-2-oxobutanoic acid <=> 2-Dehydropantoate. 5,10-Methylenetetrahydrofolate + 3-Methyl-2-oxobutanoic acid + H2O <=> Tetrahydrofolate + 2-Dehydropantoate (R01226, EC 2.1.2.11). Catalysed by 3-methyl-2-oxobutanoate hydroxymethyltransferase: panB (K663_04440).
3. 2-Dehydropantoate <=> (R)-Pantoate. Reaction R02472. No gene is listed for this step.
4. New starting compound: L-Aspartate <=> beta-Alanine. Reaction R00489. No gene is listed for this step.
5. (R)-Pantoate + beta-Alanine <=> Pantothenate. ATP + (R)-Pantoate + beta-Alanine <=> AMP + Diphosphate + Pantothenate (R02473, EC 6.3.2.1). Catalysed by pantoate--beta-alanine ligase: K663_16485.

Isoleucine biosynthesis, pyruvate => 2-oxobutanoate (module M00535, partly present):
1. Pyruvate <=> (R)-2-Methylmalate. Reaction R07399. No gene is listed for this step.
2. (R)-2-Methylmalate <=> 2-Methylmaleate. (R)-2-Methylmalate <=> 2-Methylmaleate + H2O (R03896, EC 4.2.1.35). Catalysed by 3-isopropylmalate/(R)-2-methylmalate dehydratase large subunit: K663_13425, K663_20533; 3-isopropylmalate/(R)-2-methylmalate dehydratase small subunit: leuD, K663_20528.
3. 2-Methylmaleate <=> D-erythro-3-Methylmalate. 2-Methylmaleate + H2O <=> D-erythro-3-Methylmalate (R03898, EC 4.2.1.35). Catalysed by 3-isopropylmalate/(R)-2-methylmalate dehydratase large subunit: K663_13425, K663_20533; 3-isopropylmalate/(R)-2-methylmalate dehydratase small subunit: leuD, K663_20528.
4. D-erythro-3-Methylmalate <=> 2-Oxobutanoate. 2-Oxobutanoate + CO2 + NADH + H+ <=> D-erythro-3-Methylmalate + NAD+ (R00994, EC 1.1.1.85). Catalysed by 3-isopropylmalate dehydrogenase: K663_10825.

Catechol ortho-cleavage, catechol => 3-oxoadipate (module M00568, partly present):
1. Catechol <=> cis,cis-Muconate. Reaction R00817. No gene is listed for this step.
2. cis,cis-Muconate <=> (S)-5-Oxo-2,5-dihydrofuran-2-acetate (R06989, EC 5.5.1.1). Catalysed by muconate cycloisomerase: K663_21308, K663_22008.
3. (S)-5-Oxo-2,5-dihydrofuran-2-acetate <=> 2-Oxo-2,3-dihydrofuran-5-acetate (R06990, EC 5.3.3.4). Catalysed by muconolactone D-isomerase: K663_21303.
4. 2-Oxo-2,3-dihydrofuran-5-acetate <=> 3-Oxoadipate. 2-Oxo-2,3-dihydrofuran-5-acetate + H2O <=> 3-Oxoadipate (R02991, EC 3.1.1.24). Catalysed by 3-oxoadipate enol-lactonase: K663_19938, K663_21923, K663_23003.

Arginine succinyltransferase pathway, arginine => glutamate (module M00879, partly present):
1. L-Arginine <=> N2-Succinyl-L-arginine. Succinyl-CoA + L-Arginine <=> CoA + N2-Succinyl-L-arginine (R00832, EC 2.3.1.109). Catalysed by arginine N-succinyltransferase: K663_08030.
2. N2-Succinyl-L-arginine <=> N2-Succinyl-L-ornithine. N2-Succinyl-L-arginine + 2 H2O <=> N2-Succinyl-L-ornithine + CO2 + 2 Ammonia (R04189, EC 3.5.3.23). Catalysed by succinylarginine dihydrolase: K663_08035.
3. N2-Succinyl-L-ornithine <=> N-Succinyl-L-glutamate 5-semialdehyde. Reaction R04217. No gene is listed for this step.
4. N-Succinyl-L-glutamate 5-semialdehyde <=> N-Succinyl-L-glutamate. N-Succinyl-L-glutamate 5-semialdehyde + NAD+ + H2O <=> N-Succinyl-L-glutamate + NADH + H+ (R05049, EC 1.2.1.71). Catalysed by succinylglutamic semialdehyde dehydrogenase: astD (K663_06675).
5. N-Succinyl-L-glutamate <=> L-Glutamate. Reaction R00411. No gene is listed for this step.

Guanine ribonucleotide degradation, GMP => Urate (module M00959, partly present):
1. GMP <=> Guanosine. GMP + H2O <=> Guanosine + Orthophosphate (R01227, EC 3.1.3.5). Catalysed by 5'/3'-nucleotidase: surE.
2. Guanosine <=> Guanine. Guanosine + Orthophosphate <=> Guanine + alpha-D-Ribose 1-phosphate (R02147, EC 2.4.2.1). Catalysed by purine-nucleoside/S-methyl-5'-thioadenosine phosphorylase / adenosine deaminase: K663_00350.
3. Guanine <=> Xanthine. Reaction R01676. No gene is listed for this step.
4. Xanthine <=> Urate. Reaction R02103 (K663_01205, K663_03265, K663_04295, K663_01200, K663_03270, K663_04300, K663_01195, K663_03275, K663_04305), as in step 7 of module M00958.

Thiamine salvage pathway, HMP/HET => TMP (module M00899, partly present):
1. 5-(2-Hydroxyethyl)-4-methylthiazole <=> 4-Methyl-5-(2-phosphooxyethyl)thiazole. Reaction R04448. No gene is listed for this step.
2. New starting compound: 4-Amino-5-hydroxymethyl-2-methylpyrimidine <=> 4-Amino-2-methyl-5-(phosphooxymethyl)pyrimidine. ATP + 4-Amino-5-hydroxymethyl-2-methylpyrimidine <=> ADP + 4-Amino-2-methyl-5-(phosphooxymethyl)pyrimidine (R03471, EC 2.7.1.49). Catalysed by hydroxymethylpyrimidine/phosphomethylpyrimidine kinase: K663_12325.
3. 4-Amino-2-methyl-5-(phosphooxymethyl)pyrimidine <=> 4-Amino-5-hydroxymethyl-2-methylpyrimidine diphosphate. Reaction R04509 (K663_12325), as in step 7 of module M00127.
4. 4-Amino-5-hydroxymethyl-2-methylpyrimidine diphosphate + 4-Methyl-5-(2-phosphooxyethyl)thiazole <=> Thiamin monophosphate. 4-Amino-5-hydroxymethyl-2-methylpyrimidine diphosphate + 4-Methyl-5-(2-phosphooxyethyl)thiazole <=> Diphosphate + Thiamin monophosphate (R03223, EC 2.5.1.3). Catalysed by thiamine-phosphate pyrophosphorylase: K663_00100, K663_10955.

UDP-MurNAc biosynthesis, anhMurNAc => UDP-MurNAc (module M00996, partly present):
1. 1,6-Anhydro-N-acetyl-beta-muramate <=> N-Acetylmuramic acid 6-phosphate. ATP + 1,6-Anhydro-N-acetyl-beta-muramate + H2O <=> ADP + N-Acetylmuramic acid 6-phosphate (R12755, EC 2.7.1.170). Catalysed by anhydro-N-acetylmuramic acid kinase: anmK (K663_06810).
2. N-Acetylmuramic acid 6-phosphate <=> N-Acetylmuramate. Reaction R11785. No gene is listed for this step.
3. N-Acetylmuramate <=> N-Acetylmuramic acid alpha-1-phosphate. N-Acetylmuramate + ATP <=> N-Acetylmuramic acid alpha-1-phosphate + ADP (R11024, EC 2.7.1.221). Catalysed by N-acetylmuramate 1-kinase: K663_07645.
4. N-Acetylmuramic acid alpha-1-phosphate <=> UDP-N-acetylmuramate. N-Acetylmuramic acid alpha-1-phosphate + UTP <=> UDP-N-acetylmuramate + Diphosphate (R11025, EC 2.7.7.99). Catalysed by N-acetyl-alpha-D-muramate 1-phosphate uridylyltransferase: K663_07640.

C10-C20 isoprenoid biosynthesis, bacteria (module M00364, partly present):
1. Dimethylallyl diphosphate + Isopentenyl diphosphate <=> Geranyl diphosphate. Dimethylallyl diphosphate + Isopentenyl diphosphate <=> Diphosphate + Geranyl diphosphate (R01658, EC 2.5.1.1). Catalysed by farnesyl diphosphate synthase: K663_05560.
2. Geranyl diphosphate + Isopentenyl diphosphate <=> trans,trans-Farnesyl diphosphate. Geranyl diphosphate + Isopentenyl diphosphate <=> Diphosphate + trans,trans-Farnesyl diphosphate (R02003, EC 2.5.1.10). Catalysed by farnesyl diphosphate synthase: K663_05560.
3. trans,trans-Farnesyl diphosphate + Isopentenyl diphosphate <=> Geranylgeranyl diphosphate. Reaction R02061. No gene is listed for this step.

Galactose degradation, Leloir pathway, galactose => alpha-D-glucose-1P (module M00632, partly present):
1. D-Galactose <=> alpha-D-Galactose (R10619, EC 5.1.3.3). Catalysed by aldose 1-epimerase: K663_01015.
2. alpha-D-Galactose <=> alpha-D-Galactose 1-phosphate. Reaction R01092. No gene is listed for this step.
3. alpha-D-Galactose 1-phosphate + UDP-glucose <=> UDP-alpha-D-galactose + D-Glucose 1-phosphate. Reaction R00955. No gene is listed for this step.
4. UDP-alpha-D-galactose <=> UDP-glucose. UDP-glucose <=> UDP-alpha-D-galactose (R00291, EC 5.1.3.2). Catalysed by UDP-glucose 4-epimerase: K663_09910.

Glycogen degradation, glycogen => glucose-6P (module M00855, partly present):
1. Starch <=> D-Glucose 1-phosphate. Starch + Orthophosphate <=> Amylose + D-Glucose 1-phosphate (R02111, EC 2.4.1.1). Catalysed by glycogen phosphorylase: K663_07085; glycogen debranching enzyme: K663_07105.
2. D-Glucose 1-phosphate <=> D-Glucose 6-phosphate (R08639, EC 5.4.2.2). Catalysed by phosphoglucomutase: K663_08090.

Lutein biosynthesis, plants, lycopene => lutein (module M01040, partly present):
1. Lycopene <=> delta-Carotene. Reaction R06963. No gene is listed for this step.
2. delta-Carotene <=> alpha-Carotene (R06962, EC 5.5.1.19). Catalysed by lycopene beta-cyclase: K663_01395.
3. alpha-Carotene <=> Zeinoxanthin. alpha-Carotene + 2 Reduced ferredoxin + H+ + Oxygen <=> Zeinoxanthin + 2 Oxidized ferredoxin + H2O (R07530, EC 1.14.15.24). Catalysed by beta-carotene 3-hydroxylase: K663_01820.
4. Zeinoxanthin <=> Lutein. Reaction R07531. No gene is listed for this step.

Further reactions:
(25R)-3alpha,7alpha,12alpha-Trihydroxy-5beta-cholestan-26-oyl-CoA <=> (25S)-3alpha,7alpha,12alpha-Trihydroxy-5beta-cholestan-26-oyl-CoA (R08734, EC 5.1.99.4). Catalysed by alpha-methylacyl-CoA racemase: K663_16060.
(25R)-3alpha,7alpha-Dihydroxy-5beta-cholestanoyl-CoA <=> (25S)-3alpha,7alpha-Dihydroxy-5beta-cholestanoyl-CoA (R08739, EC 5.1.99.4). Catalysed by alpha-methylacyl-CoA racemase: K663_16060.
Delta7-Avenasterol <=> 5-Dehydroavenasterol. Delta7-Avenasterol + 2 Ferrocytochrome b5 + Oxygen + 2 H+ <=> 5-Dehydroavenasterol + 2 Ferricytochrome b5 + 2 H2O (R07486, EC 1.14.19.20). Catalysed by Delta7-sterol 5-desaturase: K663_13655.
Episterol <=> 5-Dehydroepisterol. Episterol + 2 Ferrocytochrome b5 + Oxygen + 2 H+ <=> 5-Dehydroepisterol + 2 Ferricytochrome b5 + 2 H2O (R07491, EC 1.14.19.20). Catalysed by Delta7-sterol 5-desaturase: K663_13655.
3-Hydroxypropionyl-CoA <=> Propenoyl-CoA. 3-Hydroxypropionyl-CoA <=> Propenoyl-CoA + H2O (R03045, EC 4.2.1.17). Catalysed by enoyl-CoA hydratase: K663_09875, K663_17056, K663_20143; 3-hydroxyacyl-CoA dehydrogenase / enoyl-CoA hydratase / 3-hydroxybutyryl-CoA epimerase: K663_09905, K663_16070.
Lathosterol <=> 7-Dehydrocholesterol. Lathosterol + 2 Ferrocytochrome b5 + Oxygen + 2 H+ <=> 7-Dehydrocholesterol + 2 Ferricytochrome b5 + 2 H2O (R07215, EC 1.14.19.20). Catalysed by Delta7-sterol 5-desaturase: K663_13655.
2-Hydroxymuconate <=> gamma-Oxalocrotonate (R03966, EC 5.3.2.6). Catalysed by 4-oxalocrotonate tautomerase: K663_05660.
2-Hydroxy-5-methyl-cis,cis-muconate <=> 2-Oxo-5-methyl-cis-muconate (R05389, EC 5.3.2.6). Catalysed by 4-oxalocrotonate tautomerase: K663_05660.
3-Oxo-OPC8-CoA <=> OPC6-CoA. OPC6-CoA + Acetyl-CoA <=> CoA + 3-Oxo-OPC8-CoA (R07891, EC 2.3.1.16). Catalysed by acetyl-CoA acyltransferase: K663_17266.
3-Oxo-OPC6-CoA <=> OPC4-CoA. OPC4-CoA + Acetyl-CoA <=> CoA + 3-Oxo-OPC6-CoA (R07895, EC 2.3.1.16). Catalysed by acetyl-CoA acyltransferase: K663_17266.
3-Oxo-OPC4-CoA <=> (+)-7-Isojasmonic acid CoA. (+)-7-Isojasmonic acid CoA + Acetyl-CoA <=> CoA + 3-Oxo-OPC4-CoA (R07899, EC 2.3.1.16). Catalysed by acetyl-CoA acyltransferase: K663_17266.
2-Oxoglutarate <=> L-Glutamate. L-Glutamate + NADP+ + H2O <=> 2-Oxoglutarate + Ammonia + NADPH + H+ (R00248, EC 1.4.1.13, 1.4.1.4). Catalysed by glutamate dehydrogenase (NADP+): K663_03555; glutamate synthase (NADPH) large chain: K663_15410; glutamate synthase (NADPH) small chain: K663_15405.
5'-Methylthioadenosine <=> 5-Methylthio-D-ribose. 5'-Methylthioadenosine + H2O <=> Adenine + 5-Methylthio-D-ribose (R01401, EC 3.2.2.9). Catalysed by adenosylhomocysteine nucleosidase: K663_12945.
5'-Methylthioadenosine <=> S-Methyl-5-thio-D-ribose 1-phosphate. 5'-Methylthioadenosine + Orthophosphate <=> Adenine + S-Methyl-5-thio-D-ribose 1-phosphate (R01402, EC 2.4.2.28). Catalysed by purine-nucleoside/S-methyl-5'-thioadenosine phosphorylase / adenosine deaminase: K663_00350.
5-Oxopentanoate <=> Glutarate. 5-Oxopentanoate + NAD+ + H2O <=> Glutarate + NADH + H+ (R02401, EC 1.2.1.20). Catalysed by succinate-semialdehyde dehydrogenase / glutarate-semialdehyde dehydrogenase: K663_05885, K663_19783.
Hydroxypyruvate <=> D-Glycerate. D-Glycerate + NAD+ <=> Hydroxypyruvate + NADH + H+ (R01388, EC 1.1.1.26, 1.1.1.81). Catalysed by glyoxylate reductase: K663_05815; glyoxylate/hydroxypyruvate reductase: K663_05945.
KDO2-lipid IVA <=> Lauroyl-KDO2-lipid IV(A). Dodecanoyl-[acyl-carrier protein] + KDO2-lipid IVA <=> Lauroyl-KDO2-lipid IV(A) + Acyl-carrier protein (R05146, EC 2.3.1.241). Catalysed by Kdo2-lipid IVA lauroyltransferase/acyltransferase: K663_07385.
2-Phosphoglycolate <=> Glycolate. 2-Phosphoglycolate + H2O <=> Glycolate + Orthophosphate (R01334, EC 3.1.3.18). Catalysed by phosphoglycolate phosphatase: K663_05360, K663_10160, K663_12470.
Hydroxypyruvate <=> D-Glycerate. D-Glycerate + NADP+ <=> Hydroxypyruvate + NADPH + H+ (R01392, EC 1.1.1.79, 1.1.1.81). Catalysed by glyoxylate/hydroxypyruvate reductase: K663_05945.
Demethylmenaquinol <=> Menaquinol. Demethylmenaquinol + S-Adenosyl-L-methionine <=> Menaquinol + S-Adenosyl-L-homocysteine (R09736, EC 2.1.1.163). Catalysed by demethylmenaquinone methyltransferase / 2-methoxy-6-polyprenyl-1,4-benzoquinol methylase: K663_14325.
trans-Cinnamate <=> cis-3-(3-Carboxyethenyl)-3,5-cyclohexadiene-1,2-diol. trans-Cinnamate + Oxygen + NADH + H+ <=> cis-3-(3-Carboxyethenyl)-3,5-cyclohexadiene-1,2-diol + NAD+ (R06783, EC 1.14.12.19). Catalysed by 3-phenylpropionate/trans-cinnamate dioxygenase ferredoxin reductase component: K663_06390; 3-phenylpropionate/trans-cinnamate dioxygenase ferredoxin component: K663_17211, K663_20493.
4-Methylbenzyl alcohol <=> p-Tolualdehyde. 4-Methylbenzyl alcohol + NAD+ <=> p-Tolualdehyde + NADH + H+ (R05282, EC 1.1.1.90). Catalysed by aryl-alcohol dehydrogenase: K663_19833.
2-Methylbenzyl alcohol <=> 2-Methylbenzaldehyde. 2-Methylbenzyl alcohol + NAD+ <=> 2-Methylbenzaldehyde + NADH + H+ (R05348, EC 1.1.1.90). Catalysed by aryl-alcohol dehydrogenase: K663_19833.
3-Methylbenzyl alcohol <=> 3-Methylbenzaldehyde. 3-Methylbenzyl alcohol + NAD+ <=> 3-Methylbenzaldehyde + NADH + H+ (R05347, EC 1.1.1.90). Catalysed by aryl-alcohol dehydrogenase: K663_19833.
2-(1,2-Epoxy-1,2-dihydrophenyl)acetyl-CoA <=> 2-Oxepin-2(3H)-ylideneacetyl-CoA (R09837, EC 5.3.3.18). Catalysed by 2-(1,2-epoxy-1,2-dihydrophenyl)acetyl-CoA isomerase: K663_17691, K663_20453.
3-Oxo-5,6-dehydrosuberyl-CoA <=> 5-Carboxy-2-pentenoyl-CoA. 3-Oxo-5,6-dehydrosuberyl-CoA + CoA <=> 5-Carboxy-2-pentenoyl-CoA + Acetyl-CoA (R09839, EC 2.3.1.223). Catalysed by 2-(1,2-epoxy-1,2-dihydrophenyl)acetyl-CoA isomerase: K663_17691, K663_20453.
5-Carboxy-2-pentenoyl-CoA <=> (3S)-3-Hydroxyadipyl-CoA. 5-Carboxy-2-pentenoyl-CoA + H2O <=> (3S)-3-Hydroxyadipyl-CoA (R06942, EC 4.2.1.17). Catalysed by enoyl-CoA hydratase: K663_09875, K663_17056, K663_20143; 3-hydroxyacyl-CoA dehydrogenase / enoyl-CoA hydratase / 3-hydroxybutyryl-CoA epimerase: K663_09905, K663_16070.
(3S)-3-Hydroxyadipyl-CoA <=> 3-Oxoadipyl-CoA. (3S)-3-Hydroxyadipyl-CoA + NAD+ <=> 3-Oxoadipyl-CoA + NADH + H+ (R06941, EC 1.1.1.157, 1.1.1.35). Catalysed by 3-hydroxybutyryl-CoA dehydrogenase: K663_15645; 3-hydroxyacyl-CoA dehydrogenase / enoyl-CoA hydratase / 3-hydroxybutyryl-CoA epimerase: K663_09905, K663_16070.
3-Oxoadipyl-CoA <=> Succinyl-CoA. Succinyl-CoA + Acetyl-CoA <=> CoA + 3-Oxoadipyl-CoA (R00829, EC 2.3.1.16). Catalysed by acetyl-CoA acyltransferase: K663_17266.
Coproporphyrin III <=> Fe-coproporphyrin III. Fe-coproporphyrin III + 2 H+ <=> Coproporphyrin III + Fe2+ (R11329, EC 4.99.1.9). Catalysed by protoporphyrin/coproporphyrin ferrochelatase: K663_03825.
Oxaloacetate <=> L-Aspartate. L-Aspartate + 2-Oxoglutarate <=> Oxaloacetate + L-Glutamate (R00355, EC 2.6.1.1). Catalysed by aspartate aminotransferase: K663_14375.
5,10-Methylenetetrahydromethanopterin <=> 5-Methyl-5,6,7,8-tetrahydromethanopterin. 5,10-Methylenetetrahydromethanopterin + Reduced coenzyme F420 <=> 5-Methyl-5,6,7,8-tetrahydromethanopterin + Coenzyme F420 (R04464, EC 1.5.98.2). Catalysed by 5,10-methylenetetrahydromethanopterin reductase: K663_17326, K663_17801.
Glycine <=> 5-Aminolevulinate. Succinyl-CoA + Glycine <=> 5-Aminolevulinate + CoA + CO2 (R00830, EC 2.3.1.37). Catalysed by 5-aminolevulinate synthase: K663_07835.
Sirohydrochlorin <=> Siroheme. Siroheme + 2 H+ <=> Fe2+ + Sirohydrochlorin (R02864, EC 4.99.1.4). Catalysed by uroporphyrin-III C-methyltransferase / precorrin-2 dehydrogenase / sirohydrochlorin ferrochelatase: K663_13600.
Anthraniloyl-CoA <=> 2-Methylquinolin-4-ol. Anthraniloyl-CoA + 2 Malonyl-CoA <=> 2-Methylquinolin-4-ol + 3 CO2 + 3 CoA (R12049, EC 2.3.1.-). Catalysed by acyl carrier protein: acpP (K663_10000), K663_11725, K663_11980.
Indoleglycerol phosphate <=> Indole. Indoleglycerol phosphate <=> Indole + D-Glyceraldehyde 3-phosphate (R02340, EC 4.2.1.20). Catalysed by tryptophan synthase alpha chain: trpA; tryptophan synthase beta chain: K663_07375.
Acetate <=> Acetyl-CoA. ATP + Acetate + CoA <=> AMP + Diphosphate + Acetyl-CoA (R00235, EC 6.2.1.1). Catalysed by acetyl-CoA synthetase: K663_15520.
5,10-Methylenetetrahydrofolate <=> 5-Methyltetrahydrofolate. 5-Methyltetrahydrofolate + NAD+ <=> 5,10-Methylenetetrahydrofolate + NADH + H+ (R07168, EC 1.5.1.54). Catalysed by methylenetetrahydrofolate reductase (NADH): K663_13785.
2-trans,6-trans-Farnesal <=> Farnesoic acid. 2-trans,6-trans-Farnesal + NAD+ + H2O <=> Farnesoic acid + NADH + H+ (R08146, EC 1.2.1.3). Catalysed by aldehyde dehydrogenase (NAD+): K663_05895.
L-Threonine <=> 2-Oxobutanoate. L-Threonine <=> 2-Oxobutanoate + Ammonia (R00996, EC 4.3.1.19). Catalysed by threonine dehydratase: K663_06540.
S-Adenosyl-L-homocysteine <=> S-Ribosyl-L-homocysteine. S-Adenosyl-L-homocysteine + H2O <=> S-Ribosyl-L-homocysteine + Adenine (R00194, EC 3.2.2.9). Catalysed by adenosylhomocysteine nucleosidase: K663_12945.
Ammonia <=> L-Glutamine. ATP + L-Glutamate + Ammonia <=> ADP + Orthophosphate + L-Glutamine (R00253, EC 6.3.1.2). Catalysed by glutamine synthetase: K663_09325.
(2R)-3-Sulfolactate <=> 3-Sulfopyruvate. (2R)-3-Sulfolactate + NAD+ <=> 3-Sulfopyruvate + NADH + H+ (R07136, EC 1.1.1.37). Catalysed by malate dehydrogenase: K663_05330.
3-Oxopropanoate <=> Acetyl-CoA. 3-Oxopropanoate + CoA + NAD+ <=> Acetyl-CoA + CO2 + NADH + H+ (R00705, EC 1.2.1.18, 1.2.1.27). Catalysed by malonate-semialdehyde dehydrogenase (acetylating) / methylmalonate-semialdehyde dehydrogenase: K663_17041, K663_18871, K663_20158.
3-Oxopropanoate <=> Acetyl-CoA. 3-Oxopropanoate + CoA + NADP+ <=> Acetyl-CoA + CO2 + NADPH + H+ (R00706, EC 1.2.1.18). Catalysed by malonate-semialdehyde dehydrogenase (acetylating) / methylmalonate-semialdehyde dehydrogenase: K663_17041, K663_18871, K663_20158.
Palmitoyl-CoA <=> 3-Dehydrosphinganine. Palmitoyl-CoA + L-Serine <=> 3-Dehydrosphinganine + CoA + CO2 (R01281, EC 2.3.1.50). Catalysed by serine palmitoyltransferase: K663_11985.
2-Hydroxycyclohexane-1-carbonyl-CoA <=> 2-Oxocyclohexane-1-carbonyl-CoA. 2-Hydroxycyclohexane-1-carbonyl-CoA + NAD+ <=> 2-Oxocyclohexane-1-carbonyl-CoA + NADH + H+ (R05582, EC 1.1.1.-). Catalysed by 2-hydroxycyclohexanecarboxyl-CoA dehydrogenase: K663_16325, K663_18076.
D-Galacturonate <=> D-Tagaturonate (R01983, EC 5.3.1.12). Catalysed by glucuronate isomerase: K663_00980.
Acetoacetate <=> (R)-3-Hydroxybutanoate. (R)-3-Hydroxybutanoate + NAD+ <=> Acetoacetate + NADH + H+ (R01361, EC 1.1.1.30). Catalysed by 3-hydroxybutyrate dehydrogenase: K663_04635.
Uracil <=> (Z)-3-Ureidoacrylate peracid. Uracil + Reduced FMN + Oxygen <=> (Z)-3-Ureidoacrylate peracid + FMN (R09936, EC 1.14.99.46). Catalysed by flavin reductase: K663_16000.
L-Serine <=> Pyruvate. L-Serine <=> Pyruvate + Ammonia (R00220, EC 4.3.1.19). Catalysed by threonine dehydratase: K663_06540.
3-Aminopropanal <=> beta-Alanine. 3-Aminopropanal + NAD+ + H2O <=> beta-Alanine + NADH + H+ (R00904, EC 1.2.1.3). Catalysed by aldehyde dehydrogenase (NAD+): K663_05895.
8-Amino-7-(carboxyamino)nonanoate <=> Dethiobiotin. 8-Amino-7-(carboxyamino)nonanoate + ATP <=> Dethiobiotin + ADP + Orthophosphate (R12934, EC 6.3.3.3). Catalysed by dethiobiotin synthetase: bioD.
L-Histidine <=> Hercynine. L-Histidine + 3 S-Adenosyl-L-methionine + H+ <=> Hercynine + 3 S-Adenosyl-L-homocysteine (R01169, EC 2.1.1.44). Catalysed by L-histidine Nalpha-methyltransferase: K663_03035.
1D-myo-Inositol 3-phosphate <=> myo-Inositol. 1D-myo-Inositol 3-phosphate + H2O <=> myo-Inositol + Orthophosphate (R01187, EC 3.1.3.25). Catalysed by myo-inositol-1(or 4)-monophosphatase: K663_10935, K663_15735.
N4-Acetylaminobutanal <=> 4-Acetamidobutanoate. N4-Acetylaminobutanal + NAD+ + H2O <=> 4-Acetamidobutanoate + NADH + H+ (R05050, EC 1.2.1.3). Catalysed by aldehyde dehydrogenase (NAD+): K663_05895.
1-Acyl-sn-glycerol 3-phosphate <=> Phosphatidate. Phosphatidate + CoA <=> 1-Acyl-sn-glycerol 3-phosphate + Acyl-CoA (R02241, EC 2.3.1.51). Catalysed by 1-acyl-sn-glycerol-3-phosphate acyltransferase: K663_00480.
2,5-Dioxopentanoate <=> 2-Oxoglutarate. 2,5-Dioxopentanoate + NADP+ + H2O <=> 2-Oxoglutarate + NADPH + H+ (R00264, EC 1.2.1.26, 1.2.1.3). Catalysed by aldehyde dehydrogenase (NAD+): K663_05895; 2,5-dioxopentanoate dehydrogenase: K663_01045.
(S)-1-Pyrroline-5-carboxylate <=> L-Proline. L-Proline + NAD+ <=> (S)-1-Pyrroline-5-carboxylate + NADH + H+ (R01248, EC 1.5.1.2). Catalysed by pyrroline-5-carboxylate reductase: K663_05230.
3-(Methylthio)propanoyl-CoA <=> 3-(Methylthio)acryloyl-CoA. 3-(Methylthio)propanoyl-CoA + Acceptor <=> 3-(Methylthio)acryloyl-CoA + Reduced acceptor (R11130, EC 1.3.99.41). Catalysed by 3-(methylsulfanyl)propanoyl-CoA dehydrogenase: K663_13900.
Canthaxanthin <=> Phoenicoxanthin. Canthaxanthin + 2 Reduced ferredoxin + H+ + Oxygen <=> Phoenicoxanthin + 2 Oxidized ferredoxin + H2O (R07568, EC 1.14.15.24). Catalysed by beta-carotene 3-hydroxylase: K663_01820.
